One subsystem of lane122s000540_bin.1.p (franciscozorrilla/soil_auxo), a genome-scale metabolic model of an organism or community that the file does not name: 10 reactions and 1 gene.
The model file names no subsystems; reactions are grouped by the subsystem or pathway that their identifiers have in BiGG, VMH, KEGG or MetaCyc, so a group may be only a fragment of its pathway.

reaction | equation | compartment | EC | gene rule | PMID
FAO11 | ATP + 8 CoA + 6 FAD + 7 H2O + Hexadecenoate (n-C16:1) + 7 NAD+ => 8 Acetyl-CoA + AMP + 6 FADH2 + 7 H+ + 7 NADH + Diphosphate | cytosol | - | - | -
Fatty acid synthase  n C80   lumped reaction | Acetyl-CoA + 8 H+ + 3 Malonyl CoA + 6 NADPH => 3 CO2 + 4 CoA + 2 H2O + 6 NADP+ + Octanoate (n-C8:0) | cytosol | 2.3.1.85 | NODE_12_length_142802_cov_15_138988_136 | -
Fatty acid synthase  n C100 | 3 H+ + Malonyl CoA + 2 NADPH + Octanoate (n-C8:0) => CO2 + CoA + Decanoate (n-C10:0) + H2O + 2 NADP+ | cytosol | 2.3.1.85 | NODE_12_length_142802_cov_15_138988_136 | -
Fatty acid synthase  n C120 | Decanoate (n-C10:0) + 3 H+ + Malonyl CoA + 2 NADPH => CO2 + CoA + Dodecanoate (n-C12:0) + H2O + 2 NADP+ | cytosol | 2.3.1.85 | NODE_12_length_142802_cov_15_138988_136 | -
Fatty acid synthase  n C140 | Dodecanoate (n-C12:0) + 3 H+ + Malonyl CoA + 2 NADPH => CO2 + CoA + H2O + 2 NADP+ + Tetradecanoate (n-C14:0) | cytosol | 2.3.1.85 | NODE_12_length_142802_cov_15_138988_136 | -
Fatty acid synthase  n C160 | 3 H+ + Malonyl CoA + 2 NADPH + Tetradecanoate (n-C14:0) => CO2 + CoA + H2O + Hexadecanoate (n-C16:0) + 2 NADP+ | cytosol | 2.3.1.85 | NODE_12_length_142802_cov_15_138988_136 | -
Fatty acid oxidation (n-C16:0) | ATP + 8 CoA + 7 FAD + 7 H2O + Hexadecanoate (n-C16:0) + 7 NAD+ => 8 Acetyl-CoA + AMP + 7 FADH2 + 7 H+ + 7 NADH + Diphosphate | cytosol | - | - | -
Fatty acid synthase  n C180 | 3 H+ + Hexadecanoate (n-C16:0) + Malonyl CoA + 2 NADPH => CO2 + CoA + H2O + 2 NADP+ + Octadecanoate (n-C18:0) | cytosol | 2.3.1.85 | NODE_12_length_142802_cov_15_138988_136 | -
Fatty acid oxidation (octadecanoate) | ATP + 9 CoA + 8 FAD + 8 H2O + 8 NAD+ + Octadecanoate (n-C18:0) => 9 Acetyl-CoA + AMP + 8 FADH2 + 8 H+ + 8 NADH + Diphosphate | cytosol | - | - | -
Fatty acid synthase  n C181 | 4 H+ + Hexadecanoate (n-C16:0) + Malonyl CoA + 3 NADPH + O2 => CO2 + CoA + 3 H2O + 3 NADP+ + Octadecenoate (n-C18:1) | cytosol | - | - | -

Subsystem: Fatty Acid Metabolism